Riboflavin metabolism in an organism or community that the file does not name
Subsystem of bin32.mdl (vicru93/Community-scale-metabolic-modelling-in-AD), a genome-scale metabolic model of an organism or community that the file does not name. It holds 9 reactions and 8 genes.
The model file names no subsystems; reactions are grouped by the subsystem or pathway that their identifiers have in BiGG, VMH, KEGG or MetaCyc, so a group may be only a fragment of its pathway.

1. D-ribulose 5-phosphate formate-lyase (L-3,4-dihydroxybutan-2-one 4-phosphate-forming) (rxn05040_c0), EC 4.1.99.12
   D-Ribulose5-phosphate => Formate + H+ + 3-4-dihydroxy-2-butanone4-phosphate  (cytosol)
   Genes: bin32_IDBA_re-assembly_contigs.fa_assembly.RAST.CDS.991 and bin32_IDBA_re-assembly_contigs.fa_assembly.RAST.CDS.1774
   Rhea 18458, 18460; KEGG R07281; MetaNetX MNXR97178

2. 5-amino-6-(D-ribitylamino)uracil butanedionetransferase (rxn03080_c0), EC 2.5.1.78
   4--1-D-Ribitylamino-5-aminouracil + 3-4-dihydroxy-2-butanone4-phosphate => 2 H2O + Phosphate + H+ + 6-7-Dimethyl-8--1-D-ribityllumazine  (cytosol)
   Genes: bin32_IDBA_re-assembly_contigs.fa_assembly.RAST.CDS.1951_mRNA and bin32_IDBA_re-assembly_contigs.fa_assembly.RAST.CDS.1951
   Rhea 26155; KEGG R04457; MetaNetX MNXR97501

3. 6,7-Dimethyl-8-(1-D-ribityl)lumazine:6,7-dimethyl-8-(1-D-ribityl)lumazine 2,3-butanediyltransferase (rxn00048_c0), EC 2.5.1.9
   H+ + 2 6-7-Dimethyl-8--1-D-ribityllumazine => Riboflavin + 4--1-D-Ribitylamino-5-aminouracil  (cytosol)
   Genes: bin32_IDBA_re-assembly_contigs.fa_assembly.RAST.CDS.421_mRNA and bin32_IDBA_re-assembly_contigs.fa_assembly.RAST.CDS.421
   Rhea 20773, 20775; KEGG R00066; MetaNetX MNXR103430

4. ATP:riboflavin 5'-phosphotransferase (rxn00392_c0), EC 2.7.1.26
   ATP + Riboflavin <=> ADP + FMN + H+  (cytosol)
   Genes: bin32_IDBA_re-assembly_contigs.fa_assembly.RAST.CDS.488
   Rhea 14360, 14358; KEGG R00549; MetaNetX MNXR103429

5. ATP:FMN adenylyltransferase (rxn00122_c0), EC 2.7.7.2
   ATP + FMN => PPi + FAD  (cytosol)
   Genes: bin32_IDBA_re-assembly_contigs.fa_assembly.RAST.CDS.488
   Rhea 17238, 17240; KEGG R00161; MetaNetX MNXR95501

6. GTP 7,8-8,9-dihydrolase (diphosphate-forming) (rxn00300_c0), EC 3.5.4.25
   3 H2O + GTP => PPi + Formate + 3 H+ + 2,5-Diamino-6-(5'-phosphoribosylamino)-4-pyrimidineone  (cytosol)
   Genes: bin32_IDBA_re-assembly_contigs.fa_assembly.RAST.CDS.991 and bin32_IDBA_re-assembly_contigs.fa_assembly.RAST.CDS.1774
   Rhea 23705, 23707; KEGG R00425; MetaNetX MNXR100455, MNXR141834

7. 2,5-Diamino-6-hydroxy-4-(5-phosphoribosylamino)-pyrimidine 2-aminohydrolase (rxn02475_c0), EC 3.5.4.26
   H2O + H+ + 2,5-Diamino-6-(5'-phosphoribosylamino)-4-pyrimidineone => NH3 + 5-Amino-6--5-phosphoribosylaminouracil  (cytosol)
   Genes: bin32_IDBA_re-assembly_contigs.fa_assembly.RAST.CDS.63
   Rhea 21871, 21869; KEGG R03459; MetaNetX MNXR141996, MNXR97435

8. 5-amino-6-(5-phosphoribitylamino)uracil:NADP+ 1'-oxidoreductase (rxn02474_c0), EC 1.1.1.193
   NADP + 5-Amino-6--5-phosphoribitylaminouracil <=> NADPH + H+ + 5-Amino-6--5-phosphoribosylaminouracil  (cytosol)
   Genes: bin32_IDBA_re-assembly_contigs.fa_assembly.RAST.CDS.63
   Rhea 17847, 17848; KEGG R03458; MetaNetX MNXR95898

9. 2,5-diamino-6-ribitylamino-4(3H)-pyrimidinone 5'-phosphate deaminase (rxn10506_c0), EC 3.5.4.-
   H2O + H+ + 2,5-diamino-6-ribitylamino-4(3H)-pyrimidinone 5'-phosphate => NH3 + 5-Amino-6--5-phosphoribitylaminouracil  (cytosol)
   Genes: bin32_IDBA_re-assembly_contigs.fa_assembly.RAST.CDS.63
   KEGG R09377; MetaNetX MNXR142381, MNXR112805